Pathway: Biosynthesis of various plant secondary metabolites - Pseudomonas putida W619
KEGG pathway ppw00999
Organism: Pseudomonas putida W619 (Prokaryotes > Bacteria > other Gammaproteobacteria > Pseudomonas)
Derived from the reference map by orthology, which does not show that the pathway is active here.
Class: Metabolism > Biosynthesis of other secondary metabolites

[Reactions]
L-Methionine => S-Adenosyl-L-methionine. Orthophosphate + Diphosphate + S-Adenosyl-L-methionine <=> ATP + L-Methionine + H2O (R00177, EC 2.5.1.6). Catalysed by S-adenosylmethionine synthetase: PputW619_0499.
cis-beta-D-Glucosyl-2-hydroxycinnamate => cis-2-Hydroxycinnamate. cis-beta-D-Glucosyl-2-hydroxycinnamate + H2O <=> cis-2-Hydroxycinnamate + D-Glucose (R04998, EC 3.2.1.21). Catalysed by beta-glucosidase: PputW619_1044, PputW619_2185.
3-Dehydroshikimate => 3,5-Dehydroshikimate. 3-Dehydroshikimate + NADP+ <=> 3,5-Dehydroshikimate + NADPH + H+ (R12885, EC 1.1.1.25). Catalysed by shikimate dehydrogenase: PputW619_0093, PputW619_2099.
